One subsystem of AGORA2 Streptococcus pyogenes MGAS315, a genome-scale metabolic model of Streptococcus pyogenes MGAS315, version 2.01: 10 reactions and 12 genes.

1. S-adenosylhomocysteine nucleosidase reversible, EC 3.2.2.9
   S-Adenosyl-L-homocysteine + H2O ⇌ Adenine + S-Ribosyl-L-homocysteine  (cytosol)
   Genes: SPYM3_RS01875 and SPYM3_RS01875

2. S-ribosylhomocysteine cleavage enzyme, EC 4.4.1.21
   S-Ribosyl-L-homocysteine → 4,5-dihydroxy-2,3-pentanedione + L-homocysteine  (cytosol)
   Genes: SPYM3_RS07240

3. cystathionine b-lyase, EC 4.4.1.8
   L-cystathionine + H2O → L-homocysteine + Ammonium + Pyruvate  (cytosol)
   Genes: SPYM3_RS00925 or SPYM3_RS03520

4. L-methionine-S-oxide reductase, reversible, EC 1.8.4.13, 1.8.4.14
   L-Methionine Sulfoxide + Reduced thioredoxin ⇌ H2O + L-methionine + Oxidized thioredoxin  (cytosol)
   Genes: SPYM3_RS01945 or SPYM3_RS06620

5. Methionine Adenosyltransferase, EC 2.5.1.6
   ATP + H2O + L-methionine → S-Adenosyl-L-methionine + phosphate + Diphosphate  (cytosol)
   Genes: SPYM3_RS02230 or SPYM3_RS05485

6. cysteine synthase (Thiosulfate), EC 2.5.1.47
   O-Acetyl-L-serine + Reduced thioredoxin + thiosulfate(2-) ⇌ Acetate + L-cysteine + H+ + Sulfite + Oxidized thioredoxin  (cytosol)
   Genes: SPYM3_RS07140

7. Cysteine Desulfhydrase, EC 4.4.1.1
   L-cysteine + H2O → Hydrogen sulfide + Ammonium + Pyruvate  (cytosol)
   Genes: SPYM3_RS03520 or SPYM3_RS00925

8. cysteine synthase, EC 2.5.1.47
   O-Acetyl-L-serine + Hydrogen sulfide → Acetate + L-cysteine + H+  (cytosol)
   Genes: SPYM3_RS07140

9. Serine acetyltransferase (EC 2.3.1.30)
   Acetyl-CoA + L-serine → O-Acetyl-L-serine + CoA  (cytosol)
   Genes: SPYM3_RS08720

10. L-Serine Ammonia-Lyase Ec:4.3.1.17
   L-serine → Ammonium + Pyruvate  (cytosol)
   Genes: SPYM3_RS09540 and SPYM3_RS09535

Subsystem: Methionine and cysteine metabolism